# Chloroalkane and chloroalkene degradation - Bacillus sp. Pc3
KEGG pathway bacp00625
Organism: Bacillus sp. Pc3 (Prokaryotes > Bacteria > Bacilli > Bacillus)
The steps and any description are KEGG's general ones. This genome's genes are matched to them by orthology.
Class: Metabolism > Xenobiotics biodegradation and metabolism

## Reactions
* Chloroacetaldehyde => Chloroacetic acid. Chloroacetaldehyde + NAD+ + H2O <=> Chloroacetic acid + NADH + H+ (R05286, EC 1.2.1.3). Catalysed by aldehyde dehydrogenase (NAD+): SB24_10315, SB24_15365, SB24_19165.
* Chloroacetic acid => Glycolate. Chloroacetic acid + H2O <=> Glycolate + Hydrochloric acid (R05287, EC 3.8.1.2). Catalysed by 2-haloacid dehalogenase: SB24_08580.
* trans-3-Chloro-2-propene-1-ol => trans-3-Chloroallyl aldehyde. trans-3-Chloro-2-propene-1-ol + NAD+ <=> trans-3-Chloroallyl aldehyde + NADH + H+ (R05233, EC 1.1.1.1). Catalysed by S-(hydroxymethyl)glutathione dehydrogenase / alcohol dehydrogenase: SB24_06920, SB24_08025; alcohol dehydrogenase, propanol-preferring: adhP (SB24_00955).
* trans-3-Chloroallyl aldehyde => trans-3-Chloroacrylic acid. trans-3-Chloroallyl aldehyde + H2O <=> trans-3-Chloroacrylic acid + 2 H+ (R05237, EC 1.2.1.3). Catalysed by aldehyde dehydrogenase (NAD+): SB24_10315, SB24_15365, SB24_19165.
* cis-3-Chloro-2-propene-1-ol => cis-3-Chloroallyl aldehyde. cis-3-Chloro-2-propene-1-ol + NAD+ <=> cis-3-Chloroallyl aldehyde + NADH + H+ (R05234, EC 1.1.1.1). Catalysed by S-(hydroxymethyl)glutathione dehydrogenase / alcohol dehydrogenase: SB24_06920, SB24_08025; alcohol dehydrogenase, propanol-preferring: adhP.
* cis-3-Chloroallyl aldehyde => cis-3-Chloroacrylic acid. cis-3-Chloroallyl aldehyde + H2O <=> cis-3-Chloroacrylic acid + 2 H+ (R05238, EC 1.2.1.3). Catalysed by aldehyde dehydrogenase (NAD+): SB24_10315, SB24_15365, SB24_19165.

## Compounds on the reference map, across all species
CO2; Acetyl-CoA; Glyoxylate; Formate; Formaldehyde; Acetaldehyde; Glycolate; Oxalate; 3-Oxopropanoate; CO; Ethylene glycol; Acetylene; Dichloromethane; Ethylene; Ethylene oxide; trans-1,3-Dichloropropene; cis-1,3-Dichloropropene; trans-3-Chloro-2-propene-1-ol; cis-3-Chloro-2-propene-1-ol; trans-3-Chloroallyl aldehyde; trans-3-Chloroacrylic acid; cis-3-Chloroacrylic acid; 1,2-Dichloroethane; 2-Chloroethanol; Chloroacetaldehyde; Chloroacetic acid; Tetrachloroethene; Trichloroethene; trans-1,2-Dichloroethene; cis-1,2-Dichloroethene; Vinyl chloride; Trichloroethanol; TCE epoxide; Dichloroacetate; Trichloroacetate; Chloral; cis-3-Chloroallyl aldehyde; 1,1,1-Trichloroethane; 1,1-Dichloroethane; Chloroethane; Chloroethylene oxide; 2-Hydroxyethyl-CoM; 2-Chloro-2-hydroxyethyl-CoM

## Related pathways
* Pyruvate metabolism; Glyoxylate and dicarboxylate metabolism; Methane metabolism
